FNED7-bin-7 (celawson87/reverseEcology): Cysteine and methionine metabolism
Organism: an organism or community that the file does not name
4 reactions and 3 genes.
The model file names no subsystems; reactions are grouped by the subsystem or pathway that their identifiers have in BiGG, VMH, KEGG or MetaCyc, so a group may be only a fragment of its pathway.

1. O Succinyl L homoserine succinate lyase deaminating 2 oxobutanoate forming (rxn00740_c), EC 2.5.1.48, 4.3.1.-
   H2O + O-Succinyl-L-homoserine -> NH3 + Succinate + H+ + 2-Oxobutyrate  (cytosol)
   Genes: FNED7-bin-7_CDS_535

2. L-methionine:oxidized-thioredoxin S-oxidoreductase (rxn06077_c), EC 1.8.4.13, 1.8.4.14
   H2O + L-Methionine + trdox <-> L-Methionine S-oxide + trdrd  (cytosol)
   Genes: FNED7-bin-7_CDS_538

3. 3-Mercaptolactate:NAD+ oxidoreductase (rxn02228_c), EC 1.1.1.27
   NAD + 3-Mercaptolactate <-> NADH + H+ + Mercaptopyruvate  (cytosol)
   Genes: FNED7-bin-7_CDS_671

4. O-Acetyl-L-homoserine succinate-lyase (adding cysteine) (rxn02302_c), EC 2.5.1.48
   L-Cysteine + O-Acetyl-L-homoserine <-> Acetate + H+ + Cystathionine  (cytosol)
   Genes: FNED7-bin-7_CDS_535